Lactobacillus plantarum strain FBR5 (Tjmoutinho/Lactobacillus): Cysteine and methionine metabolism
Organism: Lactiplantibacillus plantarum
18 reactions and 19 genes.
The model file names no subsystems; reactions are grouped by the subsystem or pathway that their identifiers have in BiGG, VMH, KEGG or MetaCyc, so a group may be only a fragment of its pathway.

reaction | equation | compartment | EC | gene rule | PMID
rxn00423_c: acetyl-CoA:L-serine O-acetyltransferase | Acetyl-CoA + L-Serine => CoA + O-Acetyl-L-serine | cytosol | 2.3.1.30 | 1590_._196_._peg_._2368 | -
rxn01021_c: Methylthioadenosine methylthioribohydrolase | H2O + 5-Methylthioadenosine <=> Adenine + 5-Methylthio-D-ribose | cytosol | 3.2.2.16, 3.2.2.9 | 1590_._196_._peg_._749 and 1590_._196_._peg_._749 | -
rxn00143_c: S-Adenosyl-L-homocysteine homocysteinylribohydrolase | H2O + S-Adenosyl-homocysteine <=> Adenine + S-Ribosylhomocysteine | cytosol | 3.2.2.9 | 1590_._196_._peg_._749 and 1590_._196_._peg_._749 | -
rxn00566_c: L-Cysteine hydrogen-sulfide-lyase (deaminating; pyruvate-forming) | H2O + L-Cysteine => NH3 + Pyruvate + H+ + H2S | cytosol | 4.1.99.1, 4.4.1.1, 4.4.1.28 | 1590_._196_._peg_._2369 | -
rxn05957_c: O4-succinyl-L-homoserine:hydrogen sulfide S-(3-amino-3-carboxypropyl)transferase | H2S + O-Succinyl-L-homoserine => Succinate + Homocysteine | cytosol | 2.5.1.-, 2.5.1.48 | 1590_._196_._peg_._2365 or 1590_._196_._peg_._2490 | -
rxn00452_c: S-Adenosyl-L-methionine:L-homocysteine S-methyltransferase | S-Adenosyl-L-methionine + Homocysteine => S-Adenosyl-homocysteine + L-Methionine + H+ | cytosol | 2.1.1.10 | 1590_._196_._peg_._245 | -
rxn00141_c: S-Adenosyl-L-homocysteine hydrolase | H2O + S-Adenosyl-homocysteine <=> Homocysteine + Adenosine | cytosol | 3.3.1.1 | 1590_._196_._peg_._1870 | -
rxn03052_c: 5-Methyltetrahydropteroyltri-L-glutamate:L-homocysteine S-methyltransferase | Homocysteine + 5-Methyltetrahydropteroyltri-L-glutamate <=> L-Methionine + Tetrahydropteroyltri-L-glutamate | cytosol | 2.1.1.14 | 1590_._196_._peg_._137 or 1590_._196_._peg_._1374 | -
rxn00126_c: ATP:L-methionine S-adenosyltransferase | H2O + ATP + L-Methionine => Phosphate + PPi + S-Adenosyl-L-methionine + H+ | cytosol | 2.5.1.6 | 1590_._196_._peg_._242 | -
rxn05108_c: 2-keto-4-methylthiobutyrate transamination | L-Glutamate + 4-methylthio 2-oxobutyrate <=> 2-Oxoglutarate + L-Methionine | cytosol | 2.6.1.5, 2.6.1.57 | 1590_._196_._peg_._2184 | -
rxn00693_c: 5-Methyltetrahydrofolate:L-homocysteine S-methyltransferase | Homocysteine + 5-Methyltetrahydrofolate => L-Methionine + Tetrahydrofolate | cytosol | 2.1.1.13 | - | -
rxn00952_c: O-acetyl-L-homoserine:hydrogen sulfide S-(3-amino-3-carboxypropyl)transferase | H2S + O-Acetyl-L-homoserine => Acetate + Homocysteine | cytosol | 2.5.1.49, 4.2.99.10 | 1590_._196_._peg_._2365 or 1590_._196_._peg_._2490 | -
rxn02302_c: O-Acetyl-L-homoserine succinate-lyase (adding cysteine) | L-Cysteine + O-Acetyl-L-homoserine <=> Acetate + H+ + Cystathionine | cytosol | 2.5.1.48 | 1590_._196_._peg_._529 | -
rxn01303_c: Acetyl-CoA:L-homoserine O-acetyltransferase | Acetyl-CoA + L-Homoserine => CoA + O-Acetyl-L-homoserine | cytosol | 2.3.1.31 | 1590_._196_._peg_._1494 | -
rxn06078_c: O-acetyl-L-homoserine acetate-lyase (L-homocysteine forming) | H2S2O3 + O-Acetyl-L-homoserine + trdrd => Acetate + H+ + Sulfite + Homocysteine + trdox | cytosol | - | 1590_._196_._peg_._2365 or 1590_._196_._peg_._2490 | -
rxn02228_c: 3-Mercaptolactate:NAD+ oxidoreductase | NAD + 3-Mercaptolactate <=> NADH + H+ + Mercaptopyruvate | cytosol | 1.1.1.27 | 1590_._196_._peg_._1398 or 1590_._196_._peg_._1484 or 1590_._196_._peg_._1925 or 1590_._196_._peg_._2193 or 1590_._196_._peg_._3128 | -
rxn01304_c: Succinyl-CoA:L-homoserine O-succinyltransferase | Succinyl-CoA + L-Homoserine => CoA + O-Succinyl-L-homoserine | cytosol | 2.3.1.46 | 1590_._196_._peg_._2489 | -
rxn00740_c: O-Succinyl-L-homoserine succinate-lyase (deaminating; 2-oxobutanoate-forming) | H2O + O-Succinyl-L-homoserine => NH3 + Succinate + H+ + 2-Oxobutyrate | cytosol | 2.5.1.48, 4.3.1.- | 1590_._196_._peg_._529 | -

Genes: 1590_._196_._peg_._2368, 1590_._196_._peg_._749, 1590_._196_._peg_._245, 1590_._196_._peg_._2365, 1590_._196_._peg_._2490, 1590_._196_._peg_._137, 1590_._196_._peg_._1374, 1590_._196_._peg_._2369, 1590_._196_._peg_._242, 1590_._196_._peg_._529, 1590_._196_._peg_._1494, 1590_._196_._peg_._1398, 1590_._196_._peg_._1484, 1590_._196_._peg_._1925, 1590_._196_._peg_._2193, 1590_._196_._peg_._3128, 1590_._196_._peg_._2184, 1590_._196_._peg_._1870, 1590_._196_._peg_._2489